A KEGG organism pathway
Organism: Oncorhynchus tshawytscha (Chinook salmon) (Eukaryotes > Animals > Fishes > other Teleostei) (part 6 of 15)
Projected from a reference pathway through KEGG orthologs, so not all of it need apply to this organism.

[Reaction sequence 75]
Step 1: alpha-D-Glucose <=> alpha-D-Glucose 6-phosphate. Reaction R01786 (112224663, 112248649, hk1, hkdc1, 112257904, 112262692, 112265239, 112248784, 112262625), as in step 1 of reaction sequence 8.
Step 2: alpha-D-Glucose 6-phosphate <=> D-Glucose 1-phosphate. D-Glucose 1-phosphate <=> alpha-D-Glucose 6-phosphate (R00959, EC 5.4.2.2). Catalysed by phosphoglucomutase: 112250689, pgm1 (112251362), 112260229; phosphoglucomutase / phosphopentomutase: pgm2 (112242305), 121842589, 121843181.
Step 3: D-Glucose 1-phosphate <=> UDP-glucose. UTP + D-Glucose 1-phosphate <=> Diphosphate + UDP-glucose (R00289, EC 2.7.7.9). Catalysed by UTP--glucose-1-phosphate uridylyltransferase: 112230373, 112240480, 112265281.

[Reaction sequence 76]
Step 1: Choline <=> Betaine aldehyde. Choline + Acceptor <=> Betaine aldehyde + Reduced acceptor (R01025, EC 1.1.99.1). Catalysed by choline dehydrogenase: chdh (112215829).
Step 2: Betaine aldehyde <=> Betaine. Betaine aldehyde + NAD+ + H2O <=> Betaine + NADH + 2 H+ (R02565, EC 1.2.1.8). Catalysed by aldehyde dehydrogenase family 7 member A1: aldh7a1. Alternatively: Betaine aldehyde + NADP+ + H2O <=> Betaine + NADPH + 2 H+ (R02566, EC 1.2.1.8). Catalysed by aldehyde dehydrogenase family 7 member A1: aldh7a1.

[Reaction sequence 77]
Step 1: Lactosylceramide <=> GM3. CMP-N-acetylneuraminate + Lactosylceramide <=> CMP + GM3 (R05937, EC 2.4.3.9). Catalysed by lactosylceramide alpha-2,3-sialyltransferase (sialyltransferase 9): st3gal5 (112256003).
Step 2: GM3 <=> GD3. CMP-N-acetylneuraminate + GM3 <=> CMP + GD3 (R05940, EC 2.4.3.8). Catalysed by alpha-N-acetylneuraminate alpha-2,8-sialyltransferase (sialyltransferase 8A): st8sia1 (112242451).
Step 3: GD3 <=> GT3. CMP-N-acetylneuraminate + GD3 <=> CMP + GT3 (R05947, EC 2.4.3.8). Catalysed by alpha-N-acetyl-neuraminate alpha-2,8-sialyltransferase (sialyltransferase 8E): st8sia5 (112220147), 112230918; alpha-N-acetylneuraminate alpha-2,8-sialyltransferase (sialyltransferase 8A): st8sia1.

[Reaction sequence 78]
Step 1: Choline <=> Choline phosphate. ATP + Choline <=> ADP + Choline phosphate (R01021, EC 2.7.1.32). Catalysed by choline/ethanolamine kinase: chka (112218550), chkb (112218643), 112252373.
Step 2: Choline phosphate <=> CDP-choline. CTP + Choline phosphate <=> Diphosphate + CDP-choline (R01890, EC 2.7.7.15). Catalysed by choline-phosphate cytidylyltransferase: 112227647, 112228892, 112230604, 112234910, 112236850, pcyt1aa (112244598), 112260334.
Step 3: CDP-choline <=> Phosphatidylcholine. CDP-choline + 1,2-Diacyl-sn-glycerol <=> CMP + Phosphatidylcholine (R01321, EC 2.7.8.2). Catalysed by diacylglycerol cholinephosphotransferase: 112214209, chpt1 (112216999); choline/ethanolamine phosphotransferase: 112215942, 112221579, 112244891, 112254870.

[Reaction sequence 79]
Step 1: Phosphatidylethanolamine <=> Phosphatidyl-N-methylethanolamine. S-Adenosyl-L-methionine + Phosphatidylethanolamine <=> S-Adenosyl-L-homocysteine + Phosphatidyl-N-methylethanolamine (R02056, EC 2.1.1.17). Catalysed by phosphatidylethanolamine/phosphatidyl-N-methylethanolamine N-methyltransferase: pemt (112223523).
Step 2: Phosphatidyl-N-methylethanolamine <=> Phosphatidyl-N-dimethylethanolamine. S-Adenosyl-L-methionine + Phosphatidyl-N-methylethanolamine <=> S-Adenosyl-L-homocysteine + Phosphatidyl-N-dimethylethanolamine (R03424, EC 2.1.1.71). Catalysed by phosphatidylethanolamine/phosphatidyl-N-methylethanolamine N-methyltransferase: pemt.
Step 3: Phosphatidyl-N-dimethylethanolamine <=> Phosphatidylcholine. S-Adenosyl-L-methionine + Phosphatidyl-N-dimethylethanolamine <=> S-Adenosyl-L-homocysteine + Phosphatidylcholine (R01320, EC 2.1.1.71). Catalysed by phosphatidylethanolamine/phosphatidyl-N-methylethanolamine N-methyltransferase: pemt.

[Reaction sequence 80]
Step 1: Ethanolamine <=> Ethanolamine phosphate. ATP + Ethanolamine <=> ADP + Ethanolamine phosphate (R01468, EC 2.7.1.82). Catalysed by ethanolamine kinase: 112214306, zgc:113516 (112218248), etnk2 (112218261), 112254530, 112256545; choline/ethanolamine kinase: chka, chkb, 112252373.
Step 2: Ethanolamine phosphate <=> CDP-ethanolamine. CTP + Ethanolamine phosphate <=> Diphosphate + CDP-ethanolamine (R02038, EC 2.7.7.14). Catalysed by ethanolamine-phosphate cytidylyltransferase: 112225789, pcyt2 (112241079).
Step 3: CDP-ethanolamine <=> Phosphatidylethanolamine. CDP-ethanolamine + 1,2-Diacyl-sn-glycerol <=> CMP + Phosphatidylethanolamine (R02057, EC 2.7.8.1). Catalysed by ethanolaminephosphotransferase: selenoi (112239291); choline/ethanolamine phosphotransferase: 112215942, 112221579, 112244891, 112254870.

[Reaction sequence 81 (genes listed for only part of it)]
Step 1: D-Glucose 1-phosphate <=> UDP-glucose. Reaction R00289 (112230373, 112240480, 112265281), as in step 3 of reaction sequence 75.
Step 2: UDP-glucose <=> Amylose. UDP-glucose + Amylose <=> UDP + Amylose (R00292, EC 2.4.1.11). Catalysed by glycogen synthase: gys2 (112216793), gys1 (112238546); glycogenin: gyg1b (112216164), 112236107, 112238630, 112254026, 112255423.
Step 3: From the substrate of step 1: D-Glucose 1-phosphate <=> ADP-glucose. Reaction R00948. No gene is listed for this step.
Step 4: ADP-glucose <=> Amylose. Reaction R02421. No gene is listed for this step.
Step 5: Amylose <=> Starch (R02110, EC 2.4.1.18). Catalysed by 1,4-alpha-glucan branching enzyme: gbe1b (112238628), gbe1a (121841628).

[Reaction sequence 82]
Step 1: Octanoyl-[acp] <=> [Glycine cleavage system H]-N6-octanoyl-L-lysine. Octanoyl-[acp] + Glycine cleavage system H <=> [Glycine cleavage system H]-N6-octanoyl-L-lysine + Acyl-carrier protein (R12428, EC 2.3.1.181). Catalysed by lipoyl(octanoyl) transferase 2: lipt2 (112264995).
Step 2: [Glycine cleavage system H]-N6-octanoyl-L-lysine <=> Dihydrolipoylprotein. [Glycine cleavage system H]-N6-octanoyl-L-lysine + [Fe-S] cluster scaffold protein carrying a [4Fe-4S]2+ cluster + 2 S-Adenosyl-L-methionine + 2 Reduced [2Fe-2S] ferredoxin + 8 H+ <=> Dihydrolipoylprotein + [Fe-S] cluster scaffold protein + 2 Hydrogen sulfide + 4 Fe2+ + 2 L-Methionine + 2 5'-Deoxyadenosine + 2 Oxidized [2Fe-2S] ferredoxin (R12424, EC 2.8.1.8). Catalysed by lipoyl synthase: 112237886, 121843254.
Step 3: Dihydrolipoylprotein <=> Enzyme N6-(dihydrolipoyl)lysine. Dihydrolipoylprotein + Lipoyl-carrier protein E2 <=> Glycine cleavage system H + Enzyme N6-(dihydrolipoyl)lysine (R12432, EC 2.3.1.204). Catalysed by lipoyltransferase 1: 112235388.

[Reaction sequence 83]
Step 1: Betaine <=> N,N-Dimethylglycine. Betaine + L-Homocysteine <=> N,N-Dimethylglycine + L-Methionine (R02821, EC 2.1.1.5). Catalysed by betaine-homocysteine S-methyltransferase: bhmt (112220278), 112230819.
Step 2: N,N-Dimethylglycine <=> Sarcosine. N,N-Dimethylglycine + Tetrahydrofolate + Electron-transferring flavoprotein <=> Sarcosine + 5,10-Methylenetetrahydrofolate + Reduced electron-transferring flavoprotein (R01565, EC 1.5.8.4). Catalysed by dimethylglycine dehydrogenase: dmgdh (112220276).
Step 3: Sarcosine <=> Glycine. Sarcosine + Tetrahydrofolate + Electron-transferring flavoprotein <=> Glycine + 5,10-Methylenetetrahydrofolate + Reduced electron-transferring flavoprotein (R00611, EC 1.5.8.3). Catalysed by sarcosine dehydrogenase: sardh (112235511).

[Reaction sequence 84]
Step 1: D-Mannose <=> D-Mannose 6-phosphate. ATP + D-Mannose <=> ADP + D-Mannose 6-phosphate (R01326, EC 2.7.1.1). Catalysed by hexokinase: 112224663, 112248649, hk1, hkdc1, 112257904, 112262692, 112265239.
Step 2: D-Mannose 6-phosphate <=> D-Mannose 1-phosphate (R01818, EC 5.4.2.8). Catalysed by phosphomannomutase: 112226165, 112258801, pmm2 (121845499).
Step 3: D-Mannose 1-phosphate <=> GDP-mannose. GTP + D-Mannose 1-phosphate <=> Diphosphate + GDP-mannose (R00885, EC 2.7.7.13). Catalysed by mannose-1-phosphate guanylyltransferase: 112225154, 112235477, gmppb (112255087).

[Reaction sequence 85 (genes listed for only part of it)]
Step 1: Putrescine <=> N-Acetylputrescine. Reaction R01156. No gene is listed for this step.
Step 2: N-Acetylputrescine <=> N4-Acetylaminobutanal. N-Acetylputrescine + H2O + Oxygen <=> N4-Acetylaminobutanal + Ammonia + Hydrogen peroxide (R04025, EC 1.4.3.4). Catalysed by monoamine oxidase: si:ch211-127i16.2 (112219370), maoa (112225010), 112242720.
Step 3: N4-Acetylaminobutanal <=> 4-Acetamidobutanoate. N4-Acetylaminobutanal + NAD+ + H2O <=> 4-Acetamidobutanoate + NADH + H+ (R05050, EC 1.2.1.3). Catalysed by aldehyde dehydrogenase (NAD+): aldh3a2b (112216717), 112227395, 112237680, 112239159, 112240293, 112245903, 112247463, 112256007, 112260528; aldehyde dehydrogenase family 9 member A1: aldh9a1a.1 (112251350), aldh9a1b (112260713); aldehyde dehydrogenase family 7 member A1: aldh7a1.
Step 4: 4-Acetamidobutanoate <=> 4-Aminobutanoate. Reaction R01987. No gene is listed for this step.

[Reaction sequence 86]
Step 1: N-Acylsphingosine <=> Glucosylceramide. UDP-glucose + N-Acylsphingosine <=> UDP + Glucosylceramide (R01497, EC 2.4.1.80). Catalysed by ceramide glucosyltransferase: 112219878, ugcg (112257307).
Step 2: Glucosylceramide <=> Lactosylceramide. Glucosylceramide + UDP-alpha-D-galactose <=> Lactosylceramide + UDP (R03354, EC 2.4.1.274). Catalysed by beta-1,4-galactosyltransferase 6: 112250024, b4galt6 (112251295); beta-1,4-galactosyltransferase 5: b4galt5 (112222355).

[Reaction sequence 87]
Step 1: L-Glutamate <=> gamma-L-Glutamyl-L-cysteine. ATP + L-Glutamate + L-Cysteine <=> ADP + Orthophosphate + gamma-L-Glutamyl-L-cysteine (R00894, EC 6.3.2.2). Catalysed by glutamate---cysteine ligase catalytic subunit: gclc (112224639), 112256921; glutamate---cysteine ligase regulatory subunit: gclm (112246505), 112250992.
Step 2: gamma-L-Glutamyl-L-cysteine <=> Glutathione. ATP + gamma-L-Glutamyl-L-cysteine + Glycine <=> ADP + Orthophosphate + Glutathione (R00497, EC 6.3.2.3). Catalysed by glutathione synthase: gss (112232634).

[Reaction sequence 88]
Step 1: 7-Dehydrocholesterol <=> Vitamin D3. 7-Dehydrocholesterol + hn <=> Vitamin D3 (R03311). Non-enzymatic.
Step 2: Vitamin D3 <=> Calcidiol. Calcidiol + [Oxidized NADPH---hemoprotein reductase] + H2O <=> Vitamin D3 + [Reduced NADPH---hemoprotein reductase] + Oxygen (R03611, EC 1.14.14.24). Catalysed by vitamin D 25-hydroxylase: cyp2r1 (112235131), 112263818.
Step 3: Calcidiol <=> Calcitriol. Calcidiol + 2 Reduced adrenal ferredoxin + 2 H+ + Oxygen <=> Calcitriol + Oxidized adrenal ferredoxin + H2O (R03610, EC 1.14.15.18). Catalysed by calcidiol 1-monooxygenase (25-hydroxyvitamin D3 1alpha-hydroxylase): 112254699, 112262073.

[Reaction sequence 89]
Step 1: Sphingosine <=> Sphingosine 1-phosphate. Sphingosine + ATP <=> Sphingosine 1-phosphate + ADP (R01926, EC 2.7.1.91). Catalysed by sphingosine kinase: 112230322, 112234610, sphk2 (112234899), 112245630, 112258874.
Step 2: Sphingosine 1-phosphate <=> Ethanolamine phosphate. Sphingosine 1-phosphate <=> Ethanolamine phosphate + Hexadecenal (R06516, EC 4.1.2.27). Catalysed by sphinganine-1-phosphate aldolase: 112252664, sgpl1 (112252804).

[Reaction sequence 90]
Step 1: Lactosylceramide <=> Lc3Cer. UDP-N-acetyl-D-glucosamine + Lactosylceramide <=> UDP + Lc3Cer (R05971, EC 2.4.1.206). Catalysed by beta-1,3-N-acetylglucosaminyltransferase 5: 112227140, 112248383, 112251035, 112260200.
Step 2: Lc3Cer <=> Lc4Cer. UDP-D-galactose + Lc3Cer <=> UDP + Lc4Cer (R06006, EC 2.4.1.86). Catalysed by beta-1,3-galactosyltransferase 1: b3galt1b (112225205), 112245527, 112253722, 112266448; beta-1,3-galactosyltransferase 2: 112227161, 112235147, 112241044, 112241045, 112245657, b3galt8 (112248694), 112250966, 112251392, 112253342, 112260212, 121845952.

[Reaction sequence 91]
Step 1: Starch <=> D-Glucose 1-phosphate. Starch + Orthophosphate <=> Amylose + D-Glucose 1-phosphate (R02111, EC 2.4.1.1). Catalysed by glycogen phosphorylase: 112214892, 112228972, pygma (112231181), pygl (112237588), 112247874, pygb (112252912), 112260068; glycogen debranching enzyme: 112215549, agla (112227058), 112260354.
Step 2: D-Glucose 1-phosphate <=> D-Glucose 6-phosphate (R08639, EC 5.4.2.2). Catalysed by phosphoglucomutase: 112250689, pgm1, 112260229.

[Reaction sequence 92]
Step 1: GDP-mannose <=> GDP-4-dehydro-6-deoxy-D-mannose. GDP-mannose <=> GDP-4-dehydro-6-deoxy-D-mannose + H2O (R00888, EC 4.2.1.47). Catalysed by GDPmannose 4,6-dehydratase: gmds (112251306).
Step 2: GDP-4-dehydro-6-deoxy-D-mannose <=> GDP-L-fucose. GDP-L-fucose + NADP+ <=> GDP-4-dehydro-6-deoxy-D-mannose + NADPH + H+ (R05692, EC 1.1.1.271). Catalysed by GDP-L-fucose synthase: 112237902, 112242386, 112250041, 112251300.

[Reaction sequence 93]
Step 1: L-Fucose <=> L-Fucose 1-phosphate. ATP + L-Fucose <=> ADP + L-Fucose 1-phosphate (R03161, EC 2.7.1.52). Catalysed by fucokinase: fcsk (112218386).
Step 2: L-Fucose 1-phosphate <=> GDP-L-fucose. GTP + L-Fucose 1-phosphate <=> Diphosphate + GDP-L-fucose (R01951, EC 2.7.7.30). Catalysed by fucose-1-phosphate guanylyltransferase: fpgt (112250652).

[Reaction sequence 94 (genes listed for only part of it)]
Step 1: Cholesterol <=> 7alpha-Hydroxycholesterol. Cholesterol + Oxygen + [Reduced NADPH---hemoprotein reductase] <=> 7alpha-Hydroxycholesterol + [Oxidized NADPH---hemoprotein reductase] + H2O (R01463, EC 1.14.14.23). Catalysed by cholesterol 7alpha-monooxygenase: 112227027, 112261098.
Step 2: 7alpha-Hydroxycholesterol <=> 7alpha-Hydroxycholest-4-en-3-one. 7alpha-Hydroxycholesterol + NAD+ <=> 7alpha-Hydroxycholest-4-en-3-one + NADH + H+ (R04263, EC 1.1.1.181). Catalysed by cholest-5-ene-3beta,7alpha-diol 3beta-dehydrogenase: hsd3b7 (112258965), 112259032.
Step 3: 7alpha-Hydroxycholest-4-en-3-one <=> 4-Cholesten-7alpha,12alpha-diol-3-one. 7alpha-Hydroxycholest-4-en-3-one + [Reduced NADPH---hemoprotein reductase] + Oxygen <=> 4-Cholesten-7alpha,12alpha-diol-3-one + [Oxidized NADPH---hemoprotein reductase] + H2O (R04826, EC 1.14.14.139). Catalysed by sterol 12-alpha-hydroxylase: 112226785, 112226786, 112260644.
Step 4: 4-Cholesten-7alpha,12alpha-diol-3-one <=> 7alpha,12alpha-Dihydroxy-5beta-cholestan-3-one. 7alpha,12alpha-Dihydroxy-5beta-cholestan-3-one + NADP+ <=> 4-Cholesten-7alpha,12alpha-diol-3-one + NADPH + H+ (R04823, EC 1.3.1.3). Catalysed by 3-oxo-5-beta-steroid 4-dehydrogenase: 112218178.
Step 5: 7alpha,12alpha-Dihydroxy-5beta-cholestan-3-one <=> 3alpha,7alpha,12alpha-Trihydroxy-5beta-cholestane. Reaction R04824 or R04825. No gene is listed for this step.
Step 6: 3alpha,7alpha,12alpha-Trihydroxy-5beta-cholestane <=> 3alpha,7alpha,12alpha,26-Tetrahydroxy-5beta-cholestane. 3alpha,7alpha,12alpha-Trihydroxy-5beta-cholestane + Oxygen + 2 H+ + 2 Reduced adrenal ferredoxin <=> 3alpha,7alpha,12alpha,26-Tetrahydroxy-5beta-cholestane + H2O + 2 Oxidized adrenal ferredoxin (R04807, EC 1.14.15.15). Catalysed by cholestanetriol 26-monooxygenase: 112225125, 112235263, si:dkey-91i10.3 (112238608), 112253824, 112266509.
Step 7: 3alpha,7alpha,12alpha,26-Tetrahydroxy-5beta-cholestane <=> 3alpha,7alpha,12alpha-Trihydroxy-5beta-cholestan-26-al (R08759, EC 1.14.15.15). Catalysed by cholestanetriol 26-monooxygenase: 112225125, 112235263, si:dkey-91i10.3, 112253824, 112266509.
Step 8: 3alpha,7alpha,12alpha-Trihydroxy-5beta-cholestan-26-al <=> 3alpha,7alpha,12alpha-Trihydroxy-5beta-cholestanoate. 3alpha,7alpha,12alpha-Trihydroxy-5beta-cholestan-26-al + Oxygen + 2 H+ + 2 Reduced adrenal ferredoxin <=> 3alpha,7alpha,12alpha-Trihydroxy-5beta-cholestanoate + H2O + 2 Oxidized adrenal ferredoxin (R08761, EC 1.14.15.15). Catalysed by cholestanetriol 26-monooxygenase: 112225125, 112235263, si:dkey-91i10.3, 112253824, 112266509.
Step 9: 3alpha,7alpha,12alpha-Trihydroxy-5beta-cholestanoate <=> (25R)-3alpha,7alpha,12alpha-Trihydroxy-5beta-cholestan-26-oyl-CoA. Reaction R08733. No gene is listed for this step.
Step 10: (25R)-3alpha,7alpha,12alpha-Trihydroxy-5beta-cholestan-26-oyl-CoA <=> (25S)-3alpha,7alpha,12alpha-Trihydroxy-5beta-cholestan-26-oyl-CoA (R08734, EC 5.1.99.4). Catalysed by alpha-methylacyl-CoA racemase: amacr (112219522), 112257272.
Step 11: (25S)-3alpha,7alpha,12alpha-Trihydroxy-5beta-cholestan-26-oyl-CoA <=> (24E)-3alpha,7alpha,12alpha-Trihydroxy-5beta-cholest-24-enoyl-CoA. Reaction R08735. No gene is listed for this step.
Step 12: (24E)-3alpha,7alpha,12alpha-Trihydroxy-5beta-cholest-24-enoyl-CoA <=> (24R,25R)-3alpha,7alpha,12alpha,24-Tetrahydroxy-5beta-cholestanoyl-CoA. (24R,25R)-3alpha,7alpha,12alpha,24-Tetrahydroxy-5beta-cholestanoyl-CoA <=> (24E)-3alpha,7alpha,12alpha-Trihydroxy-5beta-cholest-24-enoyl-CoA + H2O (R04813, EC 4.2.1.107). Catalysed by (3R)-3-hydroxyacyl-CoA dehydrogenase / 3a,7a,12a-trihydroxy-5b-cholest-24-enoyl-CoA hydratase / enoyl-CoA hydratase 2: hsd17b4.
Step 13: (24R,25R)-3alpha,7alpha,12alpha,24-Tetrahydroxy-5beta-cholestanoyl-CoA <=> 3alpha,7alpha,12alpha-Trihydroxy-5beta-24-oxocholestanoyl-CoA. (24R,25R)-3alpha,7alpha,12alpha,24-Tetrahydroxy-5beta-cholestanoyl-CoA + NAD+ <=> 3alpha,7alpha,12alpha-Trihydroxy-5beta-24-oxocholestanoyl-CoA + NADH + H+ (R04812, EC 1.1.1.-). Catalysed by (3R)-3-hydroxyacyl-CoA dehydrogenase / 3a,7a,12a-trihydroxy-5b-cholest-24-enoyl-CoA hydratase / enoyl-CoA hydratase 2: hsd17b4.
Step 14: 3alpha,7alpha,12alpha-Trihydroxy-5beta-24-oxocholestanoyl-CoA <=> Choloyl-CoA. Propanoyl-CoA + Choloyl-CoA <=> CoA + 3alpha,7alpha,12alpha-Trihydroxy-5beta-24-oxocholestanoyl-CoA (R03719, EC 2.3.1.176). Catalysed by sterol carrier protein 2: scp2a.
Step 15: Choloyl-CoA <=> Cholic acid. Choloyl-CoA + H2O <=> Cholic acid + CoA (R07296, EC 3.1.2.27). Catalysed by acyl-CoA thioesterase 8: acot8 (112239375).
Step 16: From the product of step 2: 7alpha-Hydroxycholest-4-en-3-one <=> 7alpha-Hydroxy-5beta-cholestan-3-one. 7alpha-Hydroxy-5beta-cholestan-3-one + NADP+ <=> 7alpha-Hydroxycholest-4-en-3-one + NADPH + H+ (R04817, EC 1.3.1.3). Catalysed by 3-oxo-5-beta-steroid 4-dehydrogenase: 112218178.
Step 17: 7alpha-Hydroxy-5beta-cholestan-3-one <=> 3alpha,7alpha-Dihydroxy-5beta-cholestane. Reaction R04818 or R04819. No gene is listed for this step.
Step 18: 3alpha,7alpha-Dihydroxy-5beta-cholestane <=> 3alpha,7alpha,26-Trihydroxy-5beta-cholestane. 3alpha,7alpha-Dihydroxy-5beta-cholestane + Oxygen + 2 H+ + 2 Reduced adrenal ferredoxin <=> 3alpha,7alpha,26-Trihydroxy-5beta-cholestane + H2O + 2 Oxidized adrenal ferredoxin (R04806, EC 1.14.15.15). Catalysed by cholestanetriol 26-monooxygenase: 112225125, 112235263, si:dkey-91i10.3, 112253824, 112266509.
Step 19: 3alpha,7alpha,26-Trihydroxy-5beta-cholestane <=> 3alpha,7alpha-Dihydroxy-5beta-cholestan-26-al (R08758, EC 1.14.15.15). Catalysed by cholestanetriol 26-monooxygenase: 112225125, 112235263, si:dkey-91i10.3, 112253824, 112266509.
Step 20: 3alpha,7alpha-Dihydroxy-5beta-cholestan-26-al <=> 3alpha,7alpha-Dihydroxy-5beta-cholestanate. 3alpha,7alpha-Dihydroxy-5beta-cholestan-26-al + Oxygen + 2 H+ + 2 Reduced adrenal ferredoxin <=> 3alpha,7alpha-Dihydroxy-5beta-cholestanate + H2O + 2 Oxidized adrenal ferredoxin (R08760, EC 1.14.15.15). Catalysed by cholestanetriol 26-monooxygenase: 112225125, 112235263, si:dkey-91i10.3, 112253824, 112266509.
Step 21: 3alpha,7alpha-Dihydroxy-5beta-cholestanate <=> (25R)-3alpha,7alpha-Dihydroxy-5beta-cholestanoyl-CoA. Reaction R08738. No gene is listed for this step.
Step 22: (25R)-3alpha,7alpha-Dihydroxy-5beta-cholestanoyl-CoA <=> (25S)-3alpha,7alpha-Dihydroxy-5beta-cholestanoyl-CoA (R08739, EC 5.1.99.4). Catalysed by alpha-methylacyl-CoA racemase: amacr, 112257272.
Step 23: (25S)-3alpha,7alpha-Dihydroxy-5beta-cholestanoyl-CoA <=> (24E)-3alpha,7alpha-Dihydroxy-5beta-cholest-24-enoyl-CoA. Reaction R08740. No gene is listed for this step.
Step 24: (24E)-3alpha,7alpha-Dihydroxy-5beta-cholest-24-enoyl-CoA <=> (24R,25R)-3alpha,7alpha,24-Trihydroxy-5beta-cholestanoyl-CoA. (24E)-3alpha,7alpha-Dihydroxy-5beta-cholest-24-enoyl-CoA + H2O <=> (24R,25R)-3alpha,7alpha,24-Trihydroxy-5beta-cholestanoyl-CoA (R04809, EC 4.2.1.107). Catalysed by (3R)-3-hydroxyacyl-CoA dehydrogenase / 3a,7a,12a-trihydroxy-5b-cholest-24-enoyl-CoA hydratase / enoyl-CoA hydratase 2: hsd17b4.
Step 25: (24R,25R)-3alpha,7alpha,24-Trihydroxy-5beta-cholestanoyl-CoA <=> 3alpha,7alpha-Dihydroxy-5beta-24-oxocholestanoyl-CoA. (24R,25R)-3alpha,7alpha,24-Trihydroxy-5beta-cholestanoyl-CoA + NAD+ <=> 3alpha,7alpha-Dihydroxy-5beta-24-oxocholestanoyl-CoA + NADH + H+ (R04810, EC 1.1.1.-). Catalysed by (3R)-3-hydroxyacyl-CoA dehydrogenase / 3a,7a,12a-trihydroxy-5b-cholest-24-enoyl-CoA hydratase / enoyl-CoA hydratase 2: hsd17b4.
Step 26: 3alpha,7alpha-Dihydroxy-5beta-24-oxocholestanoyl-CoA <=> Chenodeoxycholoyl-CoA. Propanoyl-CoA + Chenodeoxycholoyl-CoA <=> CoA + 3alpha,7alpha-Dihydroxy-5beta-24-oxocholestanoyl-CoA (R04811, EC 2.3.1.176). Catalysed by sterol carrier protein 2: scp2a.
Step 27: Chenodeoxycholoyl-CoA <=> Chenodeoxycholate. Chenodeoxycholate + CoA <=> Chenodeoxycholoyl-CoA + H2O (R03974, EC 3.1.2.27). Catalysed by acyl-CoA thioesterase 8: acot8.

[Reaction sequence 95 (genes listed for only part of it)]
Step 1: D-Ribulose 1,5-bisphosphate <=> 2-Phosphoglycolate + 3-Phospho-D-glycerate. Reaction R03140. No gene is listed for this step.
Step 2: 2-Phosphoglycolate <=> Glycolate. 2-Phosphoglycolate + H2O <=> Glycolate + Orthophosphate (R01334, EC 3.1.3.18). Catalysed by phosphoglycolate phosphatase: pgp (112224436).
Step 3: Glycolate + Oxygen <=> Glyoxylate + Hydrogen peroxide (R00475, EC 1.1.3.15). Catalysed by (S)-2-hydroxy-acid oxidase: 112225478, hao1 (112232920), 112245914.
Step 4: Hydrogen peroxide => Oxygen. 2 Hydrogen peroxide <=> Oxygen + 2 H2O (R00009, EC 1.11.1.6). Catalysed by catalase: cat (112218377), 112230404, 112265579.
Step 5: From the product of step 3: Glyoxylate + L-Glutamate <=> 2-Oxoglutarate + Glycine. Glycine + 2-Oxoglutarate <=> Glyoxylate + L-Glutamate (R00372, EC 2.6.1.44). Catalysed by alanine-glyoxylate transaminase / (R)-3-amino-2-methylpropionate-pyruvate transaminase: agxt2 (112257351); alanine-glyoxylate transaminase / serine-glyoxylate transaminase / serine-pyruvate transaminase: agxta (112236276), agxtb (112260179).
Alternative to step 5: Glyoxylate <=> Glycine. L-Alanine + Glyoxylate <=> Pyruvate + Glycine (R00369, EC 2.6.1.44). Catalysed by alanine-glyoxylate transaminase / (R)-3-amino-2-methylpropionate-pyruvate transaminase: agxt2; alanine-glyoxylate transaminase / serine-glyoxylate transaminase / serine-pyruvate transaminase: agxta, agxtb.
Step 6: Glycine <=> L-Serine. Reaction R00945 (shmt2, 112240640, 112260818), as in step 1 of reaction sequence 40.
Step 7: L-Serine + Glyoxylate <=> Hydroxypyruvate + Glycine (R00588, EC 2.6.1.45). Catalysed by alanine-glyoxylate transaminase / serine-glyoxylate transaminase / serine-pyruvate transaminase: agxta, agxtb.
Step 8: Hydroxypyruvate <=> D-Glycerate. D-Glycerate + NAD+ <=> Hydroxypyruvate + NADH + H+ (R01388, EC 1.1.1.81). Catalysed by glyoxylate/hydroxypyruvate reductase: 112220833, 112256143, 121842773, 121845029. Alternatively: D-Glycerate + NADP+ <=> Hydroxypyruvate + NADPH + H+ (R01392, EC 1.1.1.79, 1.1.1.81). Catalysed by glyoxylate/hydroxypyruvate reductase: 112220833, 112256143, 121842773, 121845029.
Step 9: D-Glycerate <=> 3-Phospho-D-glycerate. Reaction R01514. No gene is listed for this step.
Step 10: From the product of step 7: Glycine <=> Ammonia. Reaction R01221 (112232820, 112263127, 112218211, 112221332, 112222113, gcsha, 112249163, 112252449, gcshb), as in step 4 of reaction sequence 56.

[Reaction sequence 96 (genes listed for only part of it)]
Step 1: GTP <=> Formamidopyrimidine nucleoside triphosphate. Reaction R00428 (gch2, 112250339, 112256419, gch1), as in step 1 of reaction sequence 32.
Step 2: Formamidopyrimidine nucleoside triphosphate <=> 2,5-Diaminopyrimidine nucleoside triphosphate. Reaction R05046 (gch2, 112250339, 112256419, gch1), as in step 2 of reaction sequence 32.
Step 3: 2,5-Diaminopyrimidine nucleoside triphosphate <=> 2,5-Diamino-6-(5'-triphosphoryl-3',4'-trihydroxy-2'-oxopentyl)-amino-4-oxopyrimidine. Reaction R05048 (gch2, 112250339, 112256419, gch1), as in step 3 of reaction sequence 32.
Step 4: 2,5-Diamino-6-(5'-triphosphoryl-3',4'-trihydroxy-2'-oxopentyl)-amino-4-oxopyrimidine <=> 7,8-Dihydroneopterin 3'-triphosphate. Reaction R04639 (gch2, 112250339, 112256419, gch1), as in step 4 of reaction sequence 32.
Step 5: 7,8-Dihydroneopterin 3'-triphosphate <=> Dihydroneopterin phosphate. Reaction R04638. No gene is listed for this step.
Step 6: Dihydroneopterin phosphate <=> 7,8-Dihydroneopterin. Reaction R04621. No gene is listed for this step.
Alternative to steps 5-6: 7,8-Dihydroneopterin 3'-triphosphate <=> 7,8-Dihydroneopterin. 7,8-Dihydroneopterin 3'-triphosphate + 3 H2O <=> 7,8-Dihydroneopterin + 3 Orthophosphate (R04620, EC 3.1.3.1). Catalysed by alkaline phosphatase: 112218552, alp3 (112234840), alpi.1 (112239862), alpi.2 (112251963), 112254473, 112262378.
Step 7: 7,8-Dihydroneopterin <=> 6-(Hydroxymethyl)-7,8-dihydropterin. Reaction R03504. No gene is listed for this step.
Step 8: 6-(Hydroxymethyl)-7,8-dihydropterin <=> 6-Hydroxymethyl-7,8-dihydropterin diphosphate. Reaction R03503. No gene is listed for this step.
Step 9: From the product of step 7: 6-(Hydroxymethyl)-7,8-dihydropterin <=> Dihydropteroate. Reaction R03066. No gene is listed for this step.
Step 10: From the product of step 8: 6-Hydroxymethyl-7,8-dihydropterin diphosphate <=> Dihydropteroate. Reaction R03067. No gene is listed for this step.
Step 11: Dihydropteroate <=> Dihydrofolate. ATP + Dihydropteroate + L-Glutamate <=> ADP + Orthophosphate + Dihydrofolate (R02237, EC 6.3.2.17). Catalysed by folylpolyglutamate synthase: 112220054, 112263091.
Step 12: Dihydrofolate <=> Tetrahydrofolate. Tetrahydrofolate + NAD+ <=> Dihydrofolate + NADH + H+ (R00936, EC 1.5.1.3). Catalysed by dihydrofolate reductase: zgc:153031 (112232102), dhfr (112247448). Alternatively: Tetrahydrofolate + NADP+ <=> Dihydrofolate + NADPH + H+ (R00939, EC 1.5.1.3). Catalysed by dihydrofolate reductase: zgc:153031, dhfr.

[Reaction sequence 97]
Step 1: L-Glutamine <=> Carbamoyl phosphate. 2 ATP + L-Glutamine + HCO3- + H2O <=> 2 ADP + Orthophosphate + L-Glutamate + Carbamoyl phosphate (R00575, EC 6.3.5.5). Catalysed by carbamoyl-phosphate synthase / aspartate carbamoyltransferase / dihydroorotase: 112250349, 112261904.
Step 2: Carbamoyl phosphate <=> N-Carbamoyl-L-aspartate. Carbamoyl phosphate + L-Aspartate <=> Orthophosphate + N-Carbamoyl-L-aspartate (R01397, EC 2.1.3.2). Catalysed by carbamoyl-phosphate synthase / aspartate carbamoyltransferase / dihydroorotase: 112250349, 112261904.
Step 3: N-Carbamoyl-L-aspartate <=> (S)-Dihydroorotate. (S)-Dihydroorotate + H2O <=> N-Carbamoyl-L-aspartate (R01993, EC 3.5.2.3). Catalysed by carbamoyl-phosphate synthase / aspartate carbamoyltransferase / dihydroorotase: 112250349, 112261904.
Step 4: (S)-Dihydroorotate <=> Orotate. (S)-Dihydroorotate + Quinone <=> Orotate + Hydroquinone (R01868, EC 1.3.5.2). Catalysed by dihydroorotate dehydrogenase: 112235772, 112249129.
Step 5: Orotate + 5-Phospho-alpha-D-ribose 1-diphosphate <=> Orotidine 5'-phosphate. Orotidine 5'-phosphate + Diphosphate <=> Orotate + 5-Phospho-alpha-D-ribose 1-diphosphate (R01870, EC 2.4.2.10). Catalysed by uridine monophosphate synthetase: 112225161, 112234138.
Step 6: Orotidine 5'-phosphate <=> UMP. Orotidine 5'-phosphate <=> UMP + CO2 (R00965, EC 4.1.1.23). Catalysed by uridine monophosphate synthetase: 112225161, 112234138.

[Reaction sequence 98 (genes listed for only part of it)]
Step 1: Propanoyl-CoA <=> Propenoyl-CoA. Electron-transferring flavoprotein + Propanoyl-CoA <=> Reduced electron-transferring flavoprotein + Propenoyl-CoA (R04432, EC 1.3.8.1). Catalysed by butyryl-CoA dehydrogenase: 112220230, 112230855. Alternatively: Propanoyl-CoA + Oxygen <=> Propenoyl-CoA + Hydrogen peroxide (R12356, EC 1.3.3.6). Catalysed by acyl-CoA oxidase: acox3, acox1, 112245506.
Step 2: Propenoyl-CoA <=> 3-Hydroxypropionyl-CoA. 3-Hydroxypropionyl-CoA <=> Propenoyl-CoA + H2O (R03045, EC 4.2.1.17). Catalysed by enoyl-CoA hydratase: echs1; enoyl-CoA hydratase / 3-hydroxyacyl-CoA dehydrogenase / 3,2-trans-enoyl-CoA isomerase: ehhadh; enoyl-CoA hydratase / long-chain 3-hydroxyacyl-CoA dehydrogenase: 112256902, hadhab.
Step 3: 3-Hydroxypropionyl-CoA <=> 3-Hydroxypropanoate. 3-Hydroxypropanoate + CoA <=> 3-Hydroxypropionyl-CoA + H2O (R03158, EC 3.1.2.4). Catalysed by 3-hydroxyisobutyryl-CoA hydrolase: 112235297.
Step 4: 3-Hydroxypropanoate <=> 3-Oxopropanoate. Reaction R01608. No gene is listed for this step.

This pathway is Metabolic pathways - Oncorhynchus tshawytscha (Chinook salmon).
KEGG pathway otw01100
